Cardiolipin Biosynthesis CL(18:4(6Z,9Z,12Z,15Z)/18:4(6Z,9Z,12Z,15Z)/20:2(11Z,14Z)/20:3(11Z,14Z,17Z)) (SMP0220128)

Organism: Homo sapiens
Category: Metabolite Pathway / Metabolic

Description
Cardiolipin (CL) is an important component of the inner mitochondrial membrane where it constitutes about 20% of the total lipid composition. It is essential for the optimal function of numerous enzymes that are involved in mitochondrial energy metabolism (Wikipedia). Cardiolipin biosynthesis occurs mainly in the mitochondria, but there also exists an alternative synthesis route for CDP-diacylglycerol that takes place in the endoplasmic reticulum. This second route may supplement this pathway. All membrane-localized enzymes are coloured dark green in the image. First, dihydroxyacetone phosphate (or glycerone phosphate) from glycolysis is used by the cytosolic enzyme glycerol-3-phosphate dehydrogenase [NAD(+)] to synthesize sn-glycerol 3-phosphate. Second, the mitochondrial outer membrane enzyme glycerol-3-phosphate acyltransferase esterifies an acyl-group to the sn-1 position of sn-glycerol 3-phosphate to form 1-acyl-sn-glycerol 3-phosphate (lysophosphatidic acid or LPA). Third, the enzyme 1-acyl-sn-glycerol-3-phosphate acyltransferase converts LPA into phosphatidic acid (PA or 1,2-diacyl-sn-glycerol 3-phosphate) by esterifying an acyl-group to the sn-2 position of the glycerol backbone. PA is then transferred to the inner mitochondrial membrane to continue cardiolipin synthesis. Fourth, magnesium-dependent phosphatidate cytidylyltransferase catalyzes the conversion of PA into CDP-diacylglycerol. Fifth, CDP-diacylglycerol--glycerol-3-phosphate 3-phosphatidyltransferase synthesizes phosphatidylglycerophosphate (PGP). Sixth, phosphatidylglycerophosphatase and protein-tyrosine phosphatase dephosphorylates PGP to form phosphatidylglycerol (PG). Last, cardiolipin synthase catalyzes the synthesis of cardiolipin by transferring a phosphatidyl group from a second CDP-diacylglycerol to PG. It requires a divalent metal cation cofactor.

Reactions among these elements
1. Dihydroxyacetone phosphate + NADH => Glycerol 3-phosphate + NAD; catalysed by Glycerol-3-phosphate dehydrogenase [NAD(+)], cytoplasmic (GPD1)
2. Stearidonoyl-CoA + Glycerol 3-phosphate => Coenzyme A + LysoPA(18:4(6Z,9Z,12Z,15Z)/0:0); catalysed by Glycerol-3-phosphate acyltransferase (GPAM)
3. LysoPA(18:4(6Z,9Z,12Z,15Z)/0:0) + Stearidonoyl-CoA => Coenzyme A + PA(18:4(6Z,9Z,12Z,15Z)/18:4(6Z,9Z,12Z,15Z)); catalysed by 1-Acyl-sn-glycerol-3-phosphate acyltransferase epsilon

Proteins
Glycerol-3-phosphate dehydrogenase [NAD(+)], cytoplasmic (GPD1, P21695); 1-Acyl-sn-glycerol-3-phosphate acyltransferase epsilon (AGPAT5, Q9NUQ2); Phosphatidate cytidylyltransferase 2 (CDS2, O95674); CDP-diacylglycerol--glycerol-3-phosphate 3-phosphatidyltransferase, mitochondrial (PGS1, Q32NB8); Phosphatidylglycerophosphatase and protein-tyrosine phosphatase 1 (PTPMT1, Q8WUK0); Cardiolipin synthase (CRLS1, Q9UJA2); Glycerol-3-phosphate acyltransferase

Genes in the diagram
GPAM

Metabolites
Coenzyme A; Cytidine monophosphate; Cytidine triphosphate; Dihydroxyacetone phosphate; Glycerol 3-phosphate; Hydrogen Ion; LysoPA(18:4(6Z,9Z,12Z,15Z)/0:0); NAD; NADH; PA(18:4(6Z,9Z,12Z,15Z)/18:4(6Z,9Z,12Z,15Z)); PG(16:0/16:0); Phosphate; Pyrophosphate; Stearidonoyl-CoA; Water

References
PMID 16678169, PMID 21173190, PMID 22409430, PMID 18238778, PMID 16460752, PMID 24549054, PMID 7772607, PMID 14702039, PMID 17974005